Cardiolipin Biosynthesis CL(22:5(4Z,7Z,10Z,13Z,16Z)/18:0/18:4(6Z,9Z,12Z,15Z)/14:0) (SMP0319296)

Organism: Mus musculus
Category: Metabolite Pathway / Metabolic

Description
Cardiolipin (CL) is an important component of the inner mitochondrial membrane where it constitutes about 20% of the total lipid composition. It is essential for the optimal function of numerous enzymes that are involved in mitochondrial energy metabolism (Wikipedia). Cardiolipin biosynthesis occurs mainly in the mitochondria, but there also exists an alternative synthesis route for CDP-diacylglycerol that takes place in the endoplasmic reticulum. This second route may supplement this pathway. All membrane-localized enzymes are coloured dark green in the image. First, dihydroxyacetone phosphate (or glycerone phosphate) from glycolysis is used by the cytosolic enzyme glycerol-3-phosphate dehydrogenase [NAD(+)] to synthesize sn-glycerol 3-phosphate. Second, the mitochondrial outer membrane enzyme glycerol-3-phosphate acyltransferase esterifies an acyl-group to the sn-1 position of sn-glycerol 3-phosphate to form 1-acyl-sn-glycerol 3-phosphate (lysophosphatidic acid or LPA). Third, the enzyme 1-acyl-sn-glycerol-3-phosphate acyltransferase converts LPA into phosphatidic acid (PA or 1,2-diacyl-sn-glycerol 3-phosphate) by esterifying an acyl-group to the sn-2 position of the glycerol backbone. PA is then transferred to the inner mitochondrial membrane to continue cardiolipin synthesis. Fourth, magnesium-dependent phosphatidate cytidylyltransferase catalyzes the conversion of PA into CDP-diacylglycerol. Fifth, CDP-diacylglycerol--glycerol-3-phosphate 3-phosphatidyltransferase synthesizes phosphatidylglycerophosphate (PGP). Sixth, phosphatidylglycerophosphatase and protein-tyrosine phosphatase dephosphorylates PGP to form phosphatidylglycerol (PG). Last, cardiolipin synthase catalyzes the synthesis of cardiolipin by transferring a phosphatidyl group from a second CDP-diacylglycerol to PG. It requires a divalent metal cation cofactor.

Reactions among these elements
1. Dihydroxyacetone phosphate + NADH => Glycerol 3-phosphate + NAD; enzyme: Glycerol-3-phosphate dehydrogenase [NAD(+)], cytoplasmic (Gpd1)
2. Osbondoyl-CoA + Glycerol 3-phosphate => Coenzyme A + LysoPA(22:5(4Z,7Z,10Z,13Z,16Z)/0:0); enzyme: Glycerol-3-phosphate acyltransferase (Gpam)
3. LysoPA(22:5(4Z,7Z,10Z,13Z,16Z)/0:0) + Stearoyl-CoA => PA(22:5(4Z,7Z,10Z,13Z,16Z)/18:0) + Coenzyme A; enzyme: 1-Acyl-sn-glycerol-3-phosphate acyltransferase epsilon (Agpat5)
4. Cytidine triphosphate + PA(22:5(4Z,7Z,10Z,13Z,16Z)/18:0) => Pyrophosphate + CDP-DG(22:5(4Z,7Z,10Z,13Z,16Z)/18:0); enzyme: Phosphatidate cytidylyltransferase 2 (Cds2)
5. CDP-DG(22:5(4Z,7Z,10Z,13Z,16Z)/18:0) + Glycerol 3-phosphate => PGP(22:5(4Z,7Z,10Z,13Z,16Z)/18:0) + Cytidine monophosphate; enzyme: CDP-diacylglycerol--glycerol-3-phosphate 3-phosphatidyltransferase, mitochondrial (Pgs1)

Proteins
Glycerol-3-phosphate dehydrogenase [NAD(+)], cytoplasmic (Gpd1, P13707); Glycerol-3-phosphate dehydrogenase [NAD(+)], cytoplasmic (Gpd1, Q5DTS5); 1-Acyl-sn-glycerol-3-phosphate acyltransferase epsilon (Agpat5, Q9D1E8); 1-acyl-sn-glycerol-3-phosphate acyltransferase epsilon (Agpat5, Q8CGN6); Phosphatidate cytidylyltransferase 2 (Cds2, Q99L43); Phosphatidate cytidylyltransferase 2 (Cds2, Q6NSU1); CDP-diacylglycerol--glycerol-3-phosphate 3-phosphatidyltransferase, mitochondrial (Pgs1, Q8BHF7); CDP-diacylglycerol--glycerol-3-phosphate 3-phosphatidyltransferase, mitochondrial (Pgs1, Q8R4R7); Phosphatidylglycerophosphatase and protein-tyrosine phosphatase 1 (Ptpmt1, Q66GT5); Phosphatidylglycerophosphatase and protein-tyrosine phosphatase 1 (Ptpmt1, Q9D622); Glycerol-3-phosphate acyltransferase; Cardiolipin synthase

Genes in the diagram
Gpam, Crls1

Metabolites
CDP-DG(22:5(4Z,7Z,10Z,13Z,16Z)/18:0); Coenzyme A; Cytidine monophosphate; Cytidine triphosphate; Dihydroxyacetone phosphate; Glycerol 3-phosphate; Hydrogen Ion; LysoPA(22:5(4Z,7Z,10Z,13Z,16Z)/0:0); NAD; NADH; Osbondoyl-CoA; PA(22:5(4Z,7Z,10Z,13Z,16Z)/18:0); PG(16:0/16:0); PGP(22:5(4Z,7Z,10Z,13Z,16Z)/18:0); Phosphate; Pyrophosphate; Stearoyl-CoA; Water

References
PMID 3027100, PMID 3755721, PMID 3015943, PMID 1721057, PMID 16682971, PMID 16141072